One subsystem of CA (cumbof/muODE), a genome-scale metabolic model of an organism or community that the file does not name: 4 reactions and 3 genes.

- Phosphate + Acetyl-CoA <=> CoA + Acetylphosphate in the cytosol. acetyl-CoA:phosphate acetyltransferase (EC 2.3.1.8), encoded by AAVN02000001_1_332.
- ATP + Acetate <=> ADP + Acetylphosphate in the cytosol. ATP:acetate phosphotransferase (EC 2.7.2.1), encoded by AAVN02000001_1_336 or AAVN02000001_1_337.
- ATP + Propionate <=> ADP + Propionyl phosphate in the cytosol. ATP:propanoate phosphotransferase (EC 2.7.2.15, 2.7.2.1), encoded by AAVN02000001_1_336 or AAVN02000001_1_337.
- H+ + CO2 + Acetyl-CoA + 2 Reducedferredoxin <=> Pyruvate + CoA + 2 Oxidizedferredoxin in the cytosol. pyruvate ferredoxin oxidoreductase (EC 1.2.7.1), no gene assigned.

Genes: AAVN02000001_1_332, AAVN02000001_1_336, AAVN02000001_1_337

Subsystem: lactate fermentation to acetate, CO2 and hydrogen (Desulfovibrionales)